One subsystem of iexGF_MM_BT (opencobra/cobratoolbox), a genome-scale metabolic model of Bacteroides thetaiotaomicron VPI-5482: 52 reactions and 110 genes.

1. enolase
   BT2pg <=> BTh2o + BTpep  (cytosol)
   Genes: BT_4572

2. fructose-bisphosphatase
   BTh2o + BTfdp => BTpi + BTf6p  (cytosol)
   Genes: BT_1228

3. beta-D-Glucose 6-phosphate ketol-isomerase
   BTg6p-B <=> BTf6p  (cytosol)
   Genes: BT_2124

4. phosphofructokinase
   BTatp + BTf6p => BTh + BTadp + BTfdp  (cytosol)
   Genes: BT_1102 or BT_2062 or BT_3356

5. phosphoglycerate kinase
   BTatp + BT3pg <=> BTadp + BT13dpg  (cytosol)
   Genes: BT_1672

6. glyceraldehyde-3-phosphate dehydrogenase
   BTpi + BTnad + BTg3p <=> BTh + BTnadh + BT13dpg  (cytosol)
   Genes: BT_4263

7. pyruvate dehydrogenase (lipoamide)
   BTh + BTpyr + BTlpam => BTco2 + BTadhlam  (cytosol)
   Genes: BT_0311

8. pyruvate dehydrogenase (dihydrolipoamide) reversible
   BTcoa + BTadhlam <=> BTaccoa + BTdhlam  (cytosol)
   Genes: BT_0311

9. Pyruvate dehydrogenase (dihydrolipoamide dehydrogenase) reversible
   BTnad + BTdhlam <=> BTh + BTnadh + BTlpam  (cytosol)
   Genes: BT_0309 or BT_1542 or BT_3186

10. pyruvate kinase
   BTh + BTadp + BTpep => BTpyr + BTatp  (cytosol)
   Genes: BT_2841

11. acetyl-CoA synthetase
   BTcoa + BTatp + BTac => BTaccoa + BTamp + BTppi  (cytosol)
   Genes: BT_2924

12. Pyrophosphate--fructose 6-phosphate 1-phosphotransferase, beta subunit (EC 2.7.1.90)
   BTppi + BTf6p => BTh + BTpi + BTfdp  (cytosol)
   Genes: BT_0307

13. fructose-bisphosphate aldolase
   BTfdp <=> BTdhap + BTg3p  (cytosol)
   Genes: BT_1106 or BT_1659 or BT_1691

14. triose-phosphate isomerase
   BTdhap <=> BTg3p  (cytosol)
   Genes: BT_3929

15. Pyruvate phosphate dikinase
   BTpyr + BTpi + BTatp => BTh + BTpep + BTamp + BTppi  (cytosol)
   Genes: BT_0644

16. acetyl-CoA synthase (propionate)
   BTcoa + BTatp + BTppa => BTamp + BTppi + BTppcoa  (cytosol)
   Genes: BT_2924

17. hexokinase (D-glucose:ATP)
   BTatp + BTglc-D => BTh + BTadp + BTg6p  (cytosol)
   Genes: BT_2430 or BT_2493 or BT_4654

18. alpha-D-Glucose 6-phosphate ketol-isomerase
   BTg6p <=> BTg6p-B  (cytosol)
   Genes: BT_2124

19. phosphoglucomutase
   BTg1p-B <=> BTg6p-B  (cytosol)
   Genes: BT_2127

20. glucose-6-phosphate isomerase
   BTg6p <=> BTf6p  (cytosol)
   Genes: BT_2124

21. phosphoglucomutase
   BTg1p <=> BTg6p  (cytosol)
   Genes: BT_1548 or BT_3950

22. ATPD-glucose 6-phosphotransferase
   BTatp + BTglc-bD => BTh + BTadp + BTg6p-B  (cytosol)
   Genes: BT_2430 or BT_2493 or BT_4654

23. phosphoglycerate mutase
   BT2pg <=> BT3pg  (cytosol)
   Genes: BT_1105 or BT_1660 or BT_3419

24. aldehyde dehydrogenase (acetylaldehyde, NAD), mitochondrial
   MMh2o + MMnad + MMacald => 2 MMh + MMnadh + MMac  (mitochondrion)
   Genes: 11669.1 or 72535.1

25. acetyl-CoA synthetase
   MMcoa + MMatp + MMac => MMaccoa + MMamp + MMppi  (mitochondrion)
   Genes: 68738.1

26. catalase A, peroxisomal (ethanol)
   MMh2o2 + MMetoh => MMacald + 2 MMh2o  (compartment x)
   Genes: 12359.1

27. enolase
   MM2pg <=> MMh2o + MMpep  (cytosol)
   Genes: 13807.1 or 13808.1 or 13808.2 or 13806.1

28. acylphosphatase
   MMh2o + MM13dpg => MMh + MMpi + MM3pg  (cytosol)
   Genes: 69519.1 or 66204.1 or 66204.2 or 75572.1

29. phosphoglycerate kinase
   MMatp + MM3pg <=> MMadp + MM13dpg  (cytosol)
   Genes: 18663.1 or 18655.1

30. Diphosphoglyceromutase
   MM13dpg <=> MMh + MM23dpg  (cytosol)
   Genes: 12183.1 or 56012.1 or 18648.1 or 12183.2 or 56012.2

31. Diphosphoglycerate phosphatase
   MMh2o + MM23dpg => MMpi + MM3pg  (cytosol)
   Genes: 12183.1 or 56012.1 or 18648.1 or 12183.2 or 56012.2

32. phosphoglycerate mutase
   MM2pg <=> MM3pg  (cytosol)
   Genes: 12183.1 or 56012.1 or 18648.1 or 12183.2 or 56012.2

33. glyceraldehyde-3-phosphate dehydrogenase
   MMpi + MMnad + MMg3p <=> MMh + MMnadh + MM13dpg  (cytosol)
   Genes: 100043349.1 or 14447.1

34. ethanol monooxygenase
   MMo2 + MMh + MMnadph + MMetoh => 2 MMh2o + MMnadp + MMacald  (cytosol)
   Genes: 13106.1

35. aldehyde dehydrogenase (acetaldehyde, NAD)
   MMh2o + MMnad + MMacald => 2 MMh + MMnadh + MMac  (cytosol)
   Genes: 19378.1 or 56752.1 or 11670.1 or 110695.1 or 67689.1 or 56847.1 or 11668.1 or 11671.1 or 19378.2 or 19378.3

36. acetyl-CoA synthetase
   MMatp + MMcoa + MMac => MMamp + MMppi + MMaccoa  (cytosol)
   Genes: 60525.1 or 78894.1 or 60525.2

37. pyruvate kinase
   MMadp + MMh + MMpep => MMatp + MMpyr  (cytosol)
   Genes: 18746.1 or 66260.1 or 18770.1 or 18746.2 or 18770.2 or 18746.3

38. hexokinase (D-glucose:ATP)
   MMatp + MMglc-D => MMadp + MMh + MMg6p  (cytosol)
   Genes: 15275.1 or 212032.1 or 103988.1 or 15275.2 or 15277.1 or 15275.3 or 103988.2 or 103988.3 or 15275.4 or 216019.1 or 15275.5

39. glucose-6-phosphate isomerase
   MMg6p <=> MMf6p  (cytosol)
   Genes: 14751.1

40. phosphofructokinase
   MMatp + MMf6p => MMadp + MMh + MMfdp  (cytosol)
   Genes: 56421.1 or 18641.1 and 18642.1 or 18642.1 and 18641.2 or 18641.1 or 56421.1 and 18642.1 or 18642.1 or 56421.1 and 18641.1 or 18641.2 or 56421.1 and 18641.2

41. fructose-bisphosphate aldolase
   MMfdp <=> MMdhap + MMg3p  (cytosol)
   Genes: 230163.1 or 11674.1 or 11674.3 or 11674.2 or 11676.1

42. triose-phosphate isomerase
   MMdhap <=> MMg3p  (cytosol)
   Genes: 21991.1

43. fructose-bisphosphatase
   MMh2o + MMfdp => MMpi + MMf6p  (cytosol)
   Genes: 14120.1 or 14121.1

44. phosphoglucomutase
   MMg1p <=> MMg6p  (cytosol)
   Genes: 72157.1 or 66681.1

45. aldehyde dehydrogenase (acetaldehyde, NADP)
   MMh2o + MMnadp + MMacald => 2 MMh + MMnadph + MMac  (cytosol)
   Genes: 19378.1 or 56752.1 or 11670.1 or 67689.1 or 11671.1 or 19378.2 or 19378.3

46. alcohol dehydrogenase (ethanol, NADP), forward reaction
   MMnadp + MMetoh => MMh + MMnadph + MMacald  (cytosol)
   Genes: 58810.1 or 58810.2

47. glycerol-3-phosphate dehydrogenase (FAD), mitochondrial
   MMfad [mitochondrion] + MMglyc3p [cytosol] => MMfadh2 [mitochondrion] + MMdhap [cytosol]
   Genes: 14571.1

48. pyruvate dehydrogenase
   MMcoa + MMnad + MMpyr => MMco2 + MMnadh + MMaccoa  (mitochondrion)
   Genes: 18597.1 and 68263.1 or 27402.1 and 13382.1 or 68263.1 and 18598.1 or 235339.1

49. Phosphoenolpyruvate carboxykinase (GTP)
   MMoaa + MMgtp => MMco2 + MMpep + MMgdp  (cytosol)
   Genes: 18534.1

50. Phosphoenolpyruvate carboxykinase (GTP)
   MMgtp + MMoaa => MMco2 + MMgdp + MMpep  (mitochondrion)
   Genes: 74551.1

51. Carbamoyl phosphate phosphotransferase, endoplasmic reticulum
   MMh + MMcbp + MMglc-D => MMco2 + MMg6p + MMnh4  (endoplasmic reticulum)
   Genes: 14378.1 or 14377.1 or 68401.1

52. glucose-6-phosphate phosphatase, edoplasmic reticular
   MMh2o + MMg6p => MMglc-D + MMpi  (endoplasmic reticulum)
   Genes: 14378.1 or 14377.1 or 68401.1

Genes: BT_2924, BT_4572, BT_1106, BT_1659, BT_1691, BT_1228, BT_2124, BT_4263, BT_2430, BT_2493, BT_4654, BT_0311, BT_0309, BT_1542, BT_3186, BT_1102, BT_2062, BT_3356, BT_0307, BT_1672, BT_1105, BT_1660, BT_3419, BT_1548, BT_3950, BT_2127, BT_0644, BT_2841, BT_3929, 60525.1, 78894.1, 60525.2, 68738.1, 69519.1, 66204.1, 66204.2, 75572.1, 58810.1, 58810.2, 19378.1, 56752.1, 11670.1, 110695.1, 67689.1, 56847.1, 11668.1, 11671.1, 19378.2, 19378.3, 11669.1, 72535.1, 12359.1, 14378.1, 14377.1, 68401.1, 12183.1, 56012.1, 18648.1, 12183.2, 56012.2, 13807.1, 13808.1, 13808.2, 13806.1, 13106.1, 230163.1, 11674.1, 11674.3, 11674.2, 11676.1, 14120.1, 14121.1, 14571.1, 100043349.1, 14447.1, 15275.1, 212032.1, 103988.1, 15275.2, 15277.1, 15275.3, 103988.2, 103988.3, 15275.4, 216019.1, 15275.5, 18597.1, 68263.1, 27402.1, 13382.1, 18598.1, 235339.1, 18534.1, 74551.1, 56421.1, 18641.1, 18642.1, 18641.2, 14751.1, 18663.1, 18655.1, 72157.1, 66681.1, 18746.1, 66260.1, 18770.1, 18746.2, 18770.2, 18746.3, 21991.1

Subsystem: Glycolysis/Gluconeogenesis